BiGGr 562_48225: Tyrosine, Tryptophan, and Phenylalanine Metabolism
Organism: Escherichia coli (genome 562.48225)
24 reactions and 24 genes.
The model file names no subsystems; reactions are grouped by the subsystem or pathway that their identifiers have in BiGG, VMH, KEGG or MetaCyc, so a group may be only a fragment of its pathway.

1. 3-deoxy-D-arabino-heptulosonate 7-phosphate synthetase (DDPA), EC 2.5.1.54
   D-erythrose 4-phosphate(2-) + water + phosphonatoenolpyruvate -> 7-phospho-2-dehydro-3-deoxy-D-arabino-heptonate + hydrogenphosphate  (cytosol)
   Genes: AOFEPFPN_01257 or AOFEPFPN_03474 or AOFEPFPN_02411

2. 3-dehydroquinate synthase (DHQS), EC 4.2.3.4
   7-phospho-2-dehydro-3-deoxy-D-arabino-heptonate -> 3-dehydroquinate + hydrogenphosphate  (cytosol)
   Genes: AOFEPFPN_00335

3. 3-dehydroquinate dehydratase, irreversible (DHQTi), EC 4.2.1.10
   3-dehydroquinate -> 3-dehydroshikimate + water  (cytosol)
   Genes: AOFEPFPN_02422

4. shikimate dehydrogenase (SHK3Dr), EC 1.1.1.25, 1.1.1.282
   3-dehydroshikimate + hydron + NADPH(4-) <-> NADP(3-) + shikimate  (cytosol)
   Genes: AOFEPFPN_00438 or AOFEPFPN_02423

5. Quinate dehydrogenase (NADP) (QUINDHyi)
   NADP(3-) + (-)-quinic acid -> 3-dehydroquinate + 2 hydron + NADPH(4-)  (cytosol)
   Genes: AOFEPFPN_02423

6. indole-3-glycerol-phosphate synthase (IGPS), EC 4.1.1.48
   1-(2-carboxylatophenylamino)-1-deoxy-D-ribulose 5-phosphate(3-) + hydron -> (1S,2R)-1-C-(indol-3-yl)glycerol 3-phosphate(2-) + carbon dioxide + water  (cytosol)
   Genes: AOFEPFPN_02736

7. tryptophan synthase (indoleglycerol phosphate) (TRPS3), EC 4.1.2.8, 4.2.1.20
   (1S,2R)-1-C-(indol-3-yl)glycerol 3-phosphate(2-) -> glyceraldehyde 3-phosphate(2-) + 3H-indole  (cytosol)
   Genes: AOFEPFPN_02738 and AOFEPFPN_02737

8. Tryptophanase (L-tryptophan) (TRPAS2), EC 4.1.99.1
   water + L-tryptophan zwitterion <-> 3H-indole + ammonium + pyruvate  (cytosol)
   Genes: AOFEPFPN_05144

9. tryptophan synthase (indole) (TRPS2), EC 4.2.1.122, 4.2.1.20
   3H-indole + L-serine -> water + L-tryptophan zwitterion  (cytosol)
   Genes: AOFEPFPN_02738 and AOFEPFPN_02737

10. tryptophan synthase (indoleglycerol phosphate) (TRPS1), EC 4.2.1.20
   (1S,2R)-1-C-(indol-3-yl)glycerol 3-phosphate(2-) + L-serine -> glyceraldehyde 3-phosphate(2-) + water + L-tryptophan zwitterion  (cytosol)
   Genes: AOFEPFPN_02738 and AOFEPFPN_02737

11. prephenate dehydratase (PPNDH), EC 4.2.1.51, 4.2.1.91
   hydron + prephenate(2-) -> carbon dioxide + water + keto-phenylpyruvate  (cytosol)
   Genes: AOFEPFPN_01259

12. phenylalanine transaminase (PHETA1), EC 2.6.1.1, 2.6.1.5, 2.6.1.57
   2-oxoglutarate(2-) + L-phenylalanine zwitterion <-> L-glutamate(1-) + keto-phenylpyruvate  (cytosol)
   Genes: AOFEPFPN_04767 or AOFEPFPN_03188 or AOFEPFPN_05085

13. tyrosine transaminase (TYRTA), EC 2.6.1.1, 2.6.1.5, 2.6.1.57
   2-oxoglutarate(2-) + L-tyrosine <-> 3-(4-hydroxyphenyl)pyruvate + L-glutamate(1-)  (cytosol)
   Genes: AOFEPFPN_04767 or AOFEPFPN_03188 or AOFEPFPN_05085

14. shikimate kinase (SHKK), EC 2.7.1.71
   ATP(4-) + shikimate -> ADP(3-) + hydron + 3-phosphonatoshikimate(3-)  (cytosol)
   Genes: AOFEPFPN_00334 or AOFEPFPN_03819

15. 3-phosphoshikimate 1-carboxyvinyltransferase (PSCVT), EC 2.5.1.19
   phosphonatoenolpyruvate + 3-phosphonatoshikimate(3-) <-> 5-O-(1-carboxylatovinyl)-3-phosphonatoshikimate + hydrogenphosphate  (cytosol)
   Genes: AOFEPFPN_03262

16. chorismate synthase (CHORS), EC 4.2.3.5
   5-O-(1-carboxylatovinyl)-3-phosphonatoshikimate -> chorismate(2-) + hydrogenphosphate  (cytosol)
   Genes: AOFEPFPN_01495

17. anthranilate synthase (ANS), EC 4.1.3.27
   chorismate(2-) + L-glutamine -> anthranilate + L-glutamate(1-) + hydron + pyruvate  (cytosol)
   Genes: AOFEPFPN_02735 and AOFEPFPN_02734

18. anthranilate phosphoribosyltransferase (ANPRT), EC 2.4.2.18
   anthranilate + 5-O-phosphonato-alpha-D-ribofuranosyl diphosphate(5-) -> diphosphate(3-) + N-(5-phosphonato-beta-D-ribosyl)anthranilate  (cytosol)
   Genes: AOFEPFPN_02735

19. phosphoribosylanthranilate isomerase (irreversible) (PRAIi), EC 5.3.1.24
   N-(5-phosphonato-beta-D-ribosyl)anthranilate -> 1-(2-carboxylatophenylamino)-1-deoxy-D-ribulose 5-phosphate(3-)  (cytosol)
   Genes: AOFEPFPN_02736

20. acetyl-CoA:anthranilate acetyltransferase (ACANTHAT)
   acetyl-CoA(4-) + anthranilate -> N-acetylanthranilate + coenzyme A(4-)  (cytosol)
   Genes: AOFEPFPN_02600

21. chorismate mutase (CHORM), EC 5.4.99.5
   chorismate(2-) -> prephenate(2-)  (cytosol)
   Genes: AOFEPFPN_01259 or AOFEPFPN_01258

22. prephenate dehydrogenase (PPND), EC 1.3.1.12
   NAD(1-) + prephenate(2-) -> 3-(4-hydroxyphenyl)pyruvate + carbon dioxide + NADH(2-)  (cytosol)
   Genes: AOFEPFPN_01258

23. phospho-L-tyrosine phosphatase (periplasmic) (TYRPpp)
   water + O(4)-phosphonatotyrosine(2-) -> hydrogenphosphate + L-tyrosine  (periplasm)
   Genes: AOFEPFPN_04757

24. Quinate dehydrogenase (QUINDH), EC 1.1.1.24, 1.1.1.282
   NAD(1-) + (-)-quinic acid -> 3-dehydroquinate + 2 hydron + NADH(2-)  (cytosol)
   Genes: AOFEPFPN_02423